Cysteine and methionine metabolism in an organism or community that the file does not name
Subsystem of outputD (diCenzo-GC/Tn-Core), a genome-scale metabolic model of an organism or community that the file does not name. It holds 8 reactions and 7 genes.
The model file names no subsystems; reactions are grouped by the subsystem or pathway that their identifiers have in BiGG, VMH, KEGG or MetaCyc, so a group may be only a fragment of its pathway.

1. O-Acetyl-L-homoserine acetate-lyase (adding methanethiol) (rxn00952_c0), EC 2.5.1.49, 4.2.99.10
   O-Acetyl-L-homoserine + H2S -> H+ + Acetate + Homocysteine  (cytosol)
   Genes: smc02217

2. 5-Methyltetrahydrofolate:L-homocysteine S-methyltransferase (rxn00693_c0), EC 2.1.1.13
   Homocysteine + 5-Methyltetrahydrofolate <-> L-Methionine + Tetrahydrofolate  (cytosol)
   Genes: smc03112

3. ATP:L-methione S-adenosyltransferase (rxn00126_c0), EC 2.5.1.6
   ATP + H2O + L-Methionine -> PPi + Phosphate + S-Adenosyl-L-methionine  (cytosol)
   Genes: smc01109

4. S-Adenosyl-L-homocysteine hydrolase (rxn00141_c0), EC 3.3.1.1
   H2O + S-Adenosyl-homocysteine <-> Homocysteine + Adenosine  (cytosol)
   Genes: smc02755

5. Succinyl-CoA:L-homoserine O-succinyltransferase (rxn01304_c0), EC 2.3.1.46
   L-Homoserine + Succinyl-CoA -> CoA + O-Succinyl-L-homoserine  (cytosol)
   Genes: smc03797

6. O-Succinyl-L-homoserine succinate-lyase (adding cysteine) (rxn05957_c0), EC 2.5.1.-, 2.5.1.48
   H2S + O-Succinyl-L-homoserine -> H+ + Homocysteine + Succinate  (cytosol)
   Genes: smc02217

7. serine O-acetyltransferase (rxn00423_c0), EC 2.3.1.30
   Acetyl-CoA + L-Serine -> CoA + O-Acetyl-L-serine  (cytosol)
   Genes: smc02113

8. O3-Acetyl-L-serine acetate-lyase (adding hydrogen sulfide) (rxn00649_c0), EC 2.5.1.47, 2.5.1.65
   H2S + O-Acetyl-L-serine -> H+ + Acetate + L-Cysteine  (cytosol)
   Genes: smc00421